One subsystem of Roseibacterium-elongatum (paromita98/RECONSTRUCTION-OF-GENOME-SCALE-METABOLIC-MODEL), a genome-scale metabolic model of Roseicyclus elongatus: 5 reactions and 3 genes.

1. cyclohexanol:NAD+ oxidoreductase, EC 1.1.1.90
   H+ + NADH + Cyclohexanone <-> NAD + Hexalin  (cytosol)

2. Cyclohexanone,NADPH:oxygen oxidoreductase (6-hydroxylating 1,2-lactonizing), EC 1.14.13.22
   H+ + O2 + NADPH + Cyclohexanone -> H2O + NADP + 2-Oxepanone  (cytosol)

3. 6-Hydroxyhexanoate:NAD oxidoreductase, EC 1.1.1.258
   NAD + 6-Hydroxyhexanoate <-> H+ + NADH + 6-Oxohexanoate  (cytosol)

4. 6-Oxohexanoate:NADP oxidoreductase, EC 1.2.1.63
   H2O + NADP + 6-Oxohexanoate <-> 2 H+ + NADPH + Adipate  (cytosol)
   Genes: NZ_CP004372_1_2198519_2197092 or NZ_CP004372_1_561563_560139 or NZ_CP004372_1_776110_774680

5. rxn04472, EC 1.14.13.22
   H+ + O2 + NADPH + 2-Hydroxycyclohexan-1-one -> H2O + NADP + 1-Oxa-2-oxo-3-hydroxycycloheptane  (cytosol)

Genes: NZ_CP004372_1_2198519_2197092, NZ_CP004372_1_561563_560139, NZ_CP004372_1_776110_774680

Subsystem: cyclohexanol degradation